Pathway: Degradation of aromatic compounds - Desulfomicrobium orale
KEGG pathway doa01220
Organism: Desulfomicrobium orale (Prokaryotes > Bacteria > Thermodesulfobacteriota > Desulfomicrobium)
Genes are placed on KEGG's reference pathway by orthology. The organism may not use every step.
Class: Pathway map

Reactions
- Acetaldehyde => Acetyl-CoA. Acetaldehyde + CoA + NAD+ <=> Acetyl-CoA + NADH + H+ (R00228, EC 1.2.1.10). Catalysed by acetaldehyde dehydrogenase / alcohol dehydrogenase: AXF15_07760.
- Phenol => 4-Hydroxybenzoate. 4-Hydroxybenzoate <=> Phenol + CO2 (R01238, EC 4.1.1.61). Catalysed by flavin prenyltransferase: AXF15_10530.
- 1-Hydroxymethylnaphthalene => 1-Naphthaldehyde. 1-Hydroxymethylnaphthalene + NAD+ <=> 1-Naphthaldehyde + NADH + H+ (R06917, EC 1.1.1.1). Catalysed by acetaldehyde dehydrogenase / alcohol dehydrogenase: AXF15_07760; alcohol dehydrogenase: AXF15_04970.
- (2-Naphthyl)methanol => 2-Naphthaldehyde. (2-Naphthyl)methanol + NAD+ <=> 2-Naphthaldehyde + NADH + H+ (R06927, EC 1.1.1.1). Catalysed by acetaldehyde dehydrogenase / alcohol dehydrogenase: AXF15_07760; alcohol dehydrogenase: AXF15_04970.
